Sphingolipid metabolism in Amycolatopsis mediterranei (strain U-32)
Subsystem of Path2Models BMID000000141093, a genome-scale metabolic model of Amycolatopsis mediterranei (strain U-32). It holds 6 reactions and 18 genes.
The model assigns no subsystems; reactions are grouped by the KEGG pathway of their KEGG reaction, so a group may be only a fragment of its pathway. Arrows are two-way because the pipeline did not curate directions.

1. Digalactosylceramide galactohydrolase (MNXR54757_i), EC 3.2.1.22
   H2O + lactosyl-N-acylsphingosine <=> D-galactosyl-N-acylsphingosine + D-galactopyranose  (intracellular)
   Genes: AMED_0853 or AMED_1747 or AMED_1851 or AMED_1923 or AMED_3645 or AMED_3750 or AMED_3913 or AMED_5042 or AMED_6804 or AMED_7386 or AMED_8989

2. Acylneuraminyl hydrolase (MNXR15527_i), EC 3.2.1.18
   H2O + GM4 <=> H(+) + N-acetylneuraminate + D-galactosyl-N-acylsphingosine  (intracellular)
   Genes: AMED_4157

3. R06099 (MNXR59478_i), EC 3.2.1.23
   H2O + lactosyl-N-acylsphingosine <=> beta-D-glucosyl-(1<->1)-ceramide + D-galactopyranose  (intracellular)
   Genes: AMED_3130 or AMED_4537 or AMED_4597 or AMED_5714 or AMED_7827

4. D-Glucosyl-N-acylsphingosine glucohydrolase (MNXR14480_i), EC 3.2.1.45, 3.2.1.62
   H2O + beta-D-glucosyl-(1<->1)-ceramide <=> N-acylsphingosine + D-glucopyranose  (intracellular)
   Genes: AMED_8379

5. UDP-glucose:N-acylsphingosine D-glucosyltransferase (MNXR56950_i), EC 2.4.1.80
   H(+) + UDP + beta-D-glucosyl-(1<->1)-ceramide <=> N-acylsphingosine + UDP-D-glucose(2-)  (intracellular)
   Genes: AMED_8379

6. UDP-galactose:beta-D-glucosyl-(1<->1)-ceramide beta-1,4-galactosyltransferase (MNXR57570_i), EC 2.4.1.274, 2.4.1.275
   H(+) + UDP + lactosyl-N-acylsphingosine <=> beta-D-glucosyl-(1<->1)-ceramide + UDP-alpha-D-galactose  (intracellular)
   Genes: AMED_3130 or AMED_4537 or AMED_4597 or AMED_5714 or AMED_7827

Genes: AMED_0853, AMED_1747, AMED_1851, AMED_1923, AMED_3645, AMED_3750, AMED_3913, AMED_5042, AMED_6804, AMED_7386, AMED_8989, AMED_4157, AMED_3130, AMED_4537, AMED_4597, AMED_5714, AMED_7827, AMED_8379